SRR9274872.asm1 (Gibbons-Lab/2021_microbiome_course_data): Murein Recycling
Organism: an organism or community that the file does not name
37 reactions and 19 genes.
The model file names no subsystems; reactions are grouped by the subsystem or pathway that their identifiers have in BiGG, VMH, KEGG or MetaCyc, so a group may be only a fragment of its pathway.

1. D-alanine-D-alanine dipeptidase, EC 3.4.13.22
   D-Alanyl-D-alanine + H2O -> 2 D-Alanine  (cytosol)
   Genes: k141_113_58

2. L-alanyl-gamma-glutamate epimerase, EC 5.1.1.20
   L-alanine-D-glutamate <-> L-alanine-L-glutamate  (cytosol)

3. L-alanyl-gamma-L-glutamate peptidase, EC 3.4.13.18
   L-alanine-L-glutamate + H2O -> L-Alanine + L-Glutamate  (cytosol)
   Genes: k141_157_27 or k141_58_178

4. Murein D,D-endopeptidase (murein3px4p) (periplasm)
   H2O + Two disacharide linked murein units, tripeptide crosslinked tetrapeptide (A2pm->D-ala) (middle of chain) -> Two linked disacharide tetrapeptide and tripeptide murein units (uncrosslinked, middle of chain)  (periplasm)
   Genes: k141_19_73 or k141_24_9 or k141_58_147

5. Murein lytic transglycosylase (murein4p3p) (periplasm)
   Two linked disacharide tetrapeptide and tripeptide murein units (uncrosslinked, middle of chain) -> N-Acetyl-D-glucosamine(anhydrous)N-Acetylmuramyl-tripeptide + N-Acetyl-D-glucosamine(anhydrous)N-Acetylmuramyl-tetrapeptide  (periplasm)
   Genes: k141_169_1 or k141_58_150 or k141_83_24

6. N-Acetyl-D-glucosamine(anhydrous)N-Acetylmuramyl-tripeptide amidase (periplasm)
   N-Acetyl-D-glucosamine(anhydrous)N-Acetylmuramyl-tripeptide + H2O -> L-alanine-D-glutamate-meso-2,6-diaminoheptanedioate + N-Acetyl-D-glucosamine(anhydrous)N-Acetylmuramic acid  (periplasm)
   Genes: k141_109_162

7. Tripeptide (LalaDgluMdap) transport via ABC system (periplasm)
   L-alanine-D-glutamate-meso-2,6-diaminoheptanedioate [periplasm] + ATP [cytosol] + H2O [cytosol] -> L-alanine-D-glutamate-meso-2,6-diaminoheptanedioate [cytosol] + ADP [cytosol] + H+ [cytosol] + Phosphate [cytosol]
   Genes: k141_76_19

8. UDP-N-acetylmuramate:L-alanyl-gamma-D-glutamyl-meso-diaminopimelate ligase
   L-alanine-D-glutamate-meso-2,6-diaminoheptanedioate + ATP + UDP-N-acetylmuramate -> ADP + H+ + Phosphate + UDP-N-acetylmuramoyl-L-alanyl-D-gamma-glutamyl-meso-2,6-diaminopimelate  (cytosol)
   Genes: k141_78_59

9. GlcNAc-anhMurNAc transport in via proton symport (periplasm)
   N-Acetyl-D-glucosamine(anhydrous)N-Acetylmuramic acid [periplasm] + H+ [periplasm] -> N-Acetyl-D-glucosamine(anhydrous)N-Acetylmuramic acid [cytosol] + H+ [cytosol]
   Genes: k141_28_26

10. N-Acetyl-D-glucosamine(anhydrous)N-Acetylmuramyl beta -1,4-N-acetylglucosaminidase
   N-Acetyl-D-glucosamine(anhydrous)N-Acetylmuramic acid + H2O -> N-Acetyl-D-glucosamine + 1,6-anhydrous-N-Acetylmuramate  (cytosol)
   Genes: k141_22_35 or k141_23_64

11. N-acetylglucosamine kinase, EC 2.7.1.59
   N-Acetyl-D-glucosamine + ATP -> N-Acetyl-D-glucosamine 6-phosphate + ADP + H+  (cytosol)
   Genes: k141_43_37

12. 1,6-anhydrous-N-Acetylmuramate kinase
   1,6-anhydrous-N-Acetylmuramate + ATP + H2O -> N-acetylmuramate 6-phosphate + ADP + H+  (cytosol)

13. GlcNAc-anhMurNAc tripeptide transport in via proton symport (periplasm)
   N-Acetyl-D-glucosamine(anhydrous)N-Acetylmuramyl-tripeptide [periplasm] + H+ [periplasm] -> N-Acetyl-D-glucosamine(anhydrous)N-Acetylmuramyl-tripeptide [cytosol] + H+ [cytosol]
   Genes: k141_28_26

14. N-Acetyl-D-glucosamine(anhydrous)N-Acetylmuramyl-tripeptide amidase
   N-Acetyl-D-glucosamine(anhydrous)N-Acetylmuramyl-tripeptide + H2O -> L-alanine-D-glutamate-meso-2,6-diaminoheptanedioate + N-Acetyl-D-glucosamine(anhydrous)N-Acetylmuramic acid  (cytosol)
   Genes: k141_109_162

15. N-Acetyl-D-glucosamine(anhydrous)N-Acetylmuramyl-tripeptide beta -1,4-N-acetylglucosaminidase
   N-Acetyl-D-glucosamine(anhydrous)N-Acetylmuramyl-tripeptide + H2O -> N-Acetyl-D-glucosamine + 1,6-anhydrous-N-Acetylmuramyl-tripeptide  (cytosol)
   Genes: k141_22_35 or k141_23_64

16. Anhydrous-N-Acetylmuramyl-tripeptide amidase
   1,6-anhydrous-N-Acetylmuramyl-tripeptide + H2O -> L-alanine-D-glutamate-meso-2,6-diaminoheptanedioate + 1,6-anhydrous-N-Acetylmuramate  (cytosol)
   Genes: k141_109_162

17. N-Acetyl-D-glucosamine(anhydrous)N-Acetylmuramyl-tetrapeptide amidase (periplasm)
   N-Acetyl-D-glucosamine(anhydrous)N-Acetylmuramyl-tetrapeptide + H2O -> L-alanine-D-glutamate-meso-2,6-diaminoheptanedioate-D-alanine + N-Acetyl-D-glucosamine(anhydrous)N-Acetylmuramic acid  (periplasm)
   Genes: k141_109_162

18. Tetrapeptide L,D-carboxypeptidase (periplasm)
   L-alanine-D-glutamate-meso-2,6-diaminoheptanedioate-D-alanine + H2O -> L-alanine-D-glutamate-meso-2,6-diaminoheptanedioate + D-Alanine  (periplasm)
   Genes: k141_24_9

19. Tetrapeptide (LalaDgluMdapDala) transport via ABC system (periplasm)
   L-alanine-D-glutamate-meso-2,6-diaminoheptanedioate-D-alanine [periplasm] + ATP [cytosol] + H2O [cytosol] -> L-alanine-D-glutamate-meso-2,6-diaminoheptanedioate-D-alanine [cytosol] + ADP [cytosol] + H+ [cytosol] + Phosphate [cytosol]
   Genes: k141_76_19

20. Tetrapeptide L,D-carboxypeptidase
   L-alanine-D-glutamate-meso-2,6-diaminoheptanedioate-D-alanine + H2O -> L-alanine-D-glutamate-meso-2,6-diaminoheptanedioate + D-Alanine  (cytosol)
   Genes: k141_172_114

21. UDP-N-acetylmuramate:L-alanyl-gamma-D-glutamyl-meso-diaminopimelate-D-alanine ligase
   L-alanine-D-glutamate-meso-2,6-diaminoheptanedioate-D-alanine + ATP + UDP-N-acetylmuramate -> ADP + H+ + Phosphate + UDP-N-acetylmuramoyl-L-alanyl-D-gamma-glutamyl-meso-2,6-diaminopimelate-D-alanine  (cytosol)
   Genes: k141_78_59

22. UDP-N-acetylmuramoyl-L-alanyl-D-gamma-glutamyl-meso-2,6-diaminopimelate-D-alanine L,D-carboxypeptidase
   H2O + UDP-N-acetylmuramoyl-L-alanyl-D-gamma-glutamyl-meso-2,6-diaminopimelate-D-alanine -> D-Alanine + UDP-N-acetylmuramoyl-L-alanyl-D-gamma-glutamyl-meso-2,6-diaminopimelate  (cytosol)
   Genes: k141_172_114

23. N-Acetyl-D-glucosamine(anhydrous)N-Acetylmuramyl-tetrapeptide L,D-carboxypeptidase (periplasmic)
   N-Acetyl-D-glucosamine(anhydrous)N-Acetylmuramyl-tetrapeptide + H2O -> D-Alanine + N-Acetyl-D-glucosamine(anhydrous)N-Acetylmuramyl-tripeptide  (periplasm)
   Genes: k141_24_9

24. GlcNAc-anhMurNAc tetrapeptide transport in via proton symport (periplasm)
   N-Acetyl-D-glucosamine(anhydrous)N-Acetylmuramyl-tetrapeptide [periplasm] + H+ [periplasm] -> N-Acetyl-D-glucosamine(anhydrous)N-Acetylmuramyl-tetrapeptide [cytosol] + H+ [cytosol]
   Genes: k141_28_26

25. N-Acetyl-D-glucosamine(anhydrous)N-Acetylmuramyl-tetrapeptide amidase
   N-Acetyl-D-glucosamine(anhydrous)N-Acetylmuramyl-tetrapeptide + H2O -> L-alanine-D-glutamate-meso-2,6-diaminoheptanedioate-D-alanine + N-Acetyl-D-glucosamine(anhydrous)N-Acetylmuramic acid  (cytosol)
   Genes: k141_109_162

26. N-Acetyl-D-glucosamine(anhydrous)N-Acetylmuramyl-tetrapeptide L,D-carboxypeptidase
   N-Acetyl-D-glucosamine(anhydrous)N-Acetylmuramyl-tetrapeptide + H2O -> D-Alanine + N-Acetyl-D-glucosamine(anhydrous)N-Acetylmuramyl-tripeptide  (cytosol)
   Genes: k141_172_114

27. N-Acetyl-D-glucosamine(anhydrous)N-Acetylmuramyl-tetrapeptide beta -1,4-N-acetylglucosaminidase
   N-Acetyl-D-glucosamine(anhydrous)N-Acetylmuramyl-tetrapeptide + H2O -> N-Acetyl-D-glucosamine + 1,6-anhydrous-N-Acetylmuramyl-tetrapeptide  (cytosol)
   Genes: k141_22_35 or k141_23_64

28. Anhydrous-N-Acetylmuramyl-tetrapeptide amidase
   1,6-anhydrous-N-Acetylmuramyl-tetrapeptide + H2O -> L-alanine-D-glutamate-meso-2,6-diaminoheptanedioate-D-alanine + 1,6-anhydrous-N-Acetylmuramate  (cytosol)
   Genes: k141_109_162

29. Anhydrous-N-Acetylmuramyl-tetrapeptide L,D-carboxypeptidase
   1,6-anhydrous-N-Acetylmuramyl-tetrapeptide + H2O -> D-Alanine + 1,6-anhydrous-N-Acetylmuramyl-tripeptide  (cytosol)
   Genes: k141_172_114

30. Murein D,D-endopeptidase (murein5px4p) (periplasm)
   H2O + Two disacharide linked murein units, pentapeptide crosslinked tetrapeptide (A2pm->D-ala) (middle of chain) -> Two linked disacharide pentapeptide and tetrapeptide murein units (uncrosslinked, middle of chain)  (periplasm)
   Genes: k141_19_73 or k141_24_9 or k141_58_147

31. Murein D,D-endopeptidase (murein4px4px4p) (periplasm)
   H2O + Three disacharide linked murein units (tetrapeptide crosslinked tetrapeptide (A2pm->D-ala) & tetrapeptide corsslinked tetrapeptide (A2pm->D-ala)) (middle of chain) -> Three disacharide linked murein units (tetrapeptide crosslinked tetrapeptide (A2pm->D-ala), one uncrosslinked tetrapaptide) (middle of chain)  (periplasm)
   Genes: k141_19_73 or k141_24_9 or k141_58_147

32. Murein lytic transglycosylase (murein4px4p4p) (periplasm)
   Three disacharide linked murein units (tetrapeptide crosslinked tetrapeptide (A2pm->D-ala), one uncrosslinked tetrapaptide) (middle of chain) -> N-Acetyl-D-glucosamine(anhydrous)N-Acetylmuramyl-tetrapeptide + Two disacharide linked murein units, tetrapeptide corsslinked tetrapeptide (A2pm->D-ala) (middle of chain)  (periplasm)
   Genes: k141_169_1 or k141_58_150 or k141_83_24

33. Murein D,D-endopeptidase (murein4px4p) (periplasm)
   H2O + Two disacharide linked murein units, tetrapeptide corsslinked tetrapeptide (A2pm->D-ala) (middle of chain) -> Two linked disacharide tetrapeptide murein units (uncrosslinked, middle of chain)  (periplasm)
   Genes: k141_19_73 or k141_24_9 or k141_58_147

34. Murein lytic transglycosylase (murein4p4p) (periplasm)
   Two linked disacharide tetrapeptide murein units (uncrosslinked, middle of chain) -> 2 N-Acetyl-D-glucosamine(anhydrous)N-Acetylmuramyl-tetrapeptide  (periplasm)
   Genes: k141_169_1 or k141_58_150 or k141_83_24

35. Murein L,D-endopeptidase (murein3px3p) (periplasm)
   H2O + Two disacharide linked murein units, tripeptide crosslinked tripeptide (A2pm->A2pm) (middle of chain) -> Two linked disacharide tripeptide murein units (uncrosslinked, middle of chain)  (periplasm)
   Genes: k141_152_77 or k141_58_147 or k141_63_4

36. Murein lytic transglycosylase (murein3p3p) (periplasm)
   Two linked disacharide tripeptide murein units (uncrosslinked, middle of chain) -> 2 N-Acetyl-D-glucosamine(anhydrous)N-Acetylmuramyl-tripeptide  (periplasm)
   Genes: k141_169_1 or k141_58_150 or k141_83_24

37. Murein L,D-endopeptidase (murein5px3p) (periplasm)
   H2O + Two disacharide linked murein units, pentapeptide corsslinked tripeptide (A2pm->A2pm) (middle of chain) -> Two linked disacharide pentapeptide and tripeptide murein units (uncrosslinked, middle of chain)  (periplasm)
   Genes: k141_152_77 or k141_58_147 or k141_63_4